AraRoot (ssbio/AraRoot): Steroid biosynthesis
Organism: Arabidopsis thaliana
33 reactions and 8 genes.
The model file names no subsystems; reactions are grouped by the subsystem or pathway that their identifiers have in BiGG, VMH, KEGG or MetaCyc, so a group may be only a fragment of its pathway.

- 2 Farnesyldiphosphate -> Presqualene diphosphate + PPi in the cytosol. Farnesyl-diphosphate:farnesyl-diphosphate farnesyltransferase, no gene assigned.
- H+ + NADH + Provitamin D3 -> NAD + Cholesterol in the mitochondrion. Cholesterol:NAD+ delta7-oxidoreductase, encoded by DWF5.
- H+ + NADH + Provitamin D3 -> NAD + Cholesterol in the compartment p. Cholesterol:NAD+ delta7-oxidoreductase, encoded by DWF5.
- H+ + NADH + Provitamin D3 -> NAD + Cholesterol in the compartment x. Cholesterol:NAD+ delta7-oxidoreductase, encoded by DWF5.
- H+ + NADPH + Provitamin D3 -> NADP + Cholesterol in the mitochondrion. Cholesterol:NADP+ delta7-oxidoreductase, encoded by DWF5.
- Squalene 2,3-oxide -> Cycloartenol in the cytosol. (S)-2,3-Epoxysqualene mutase (cyclizing, cycloartenol-forming), no gene assigned.
- S-Adenosyl-L-methionine + Cycloartenol <-> S-Adenosyl-homocysteine + 24-Methylenecycloartanol in the cytosol. rxn07312, encoded by SMT1.
- Zymosterol + S-Adenosyl-L-methionine <-> Fecosterol + S-Adenosyl-homocysteine in the mitochondrion. S-Adenosyl-L-methionine:zymosterol C-methyltransferase, encoded by SMT1.
- Zymosterol <-> 5alpha-Cholesta-7,24-dien-3beta-ol in the mitochondrion. delta8,24-Cholestadien-3beta-ol delta7-delta8-isomerase, encoded by HYD1.
- Zymosterol <-> 5alpha-Cholesta-7,24-dien-3beta-ol in the compartment p. delta8,24-Cholestadien-3beta-ol delta7-delta8-isomerase, encoded by HYD1.
- NADP + Lathosterol <-> H+ + NADPH + 5alpha-Cholesta-7,24-dien-3beta-ol in the compartment p. lanosterol D24-reductase, encoded by DWF1.
- Zymosterol <-> 5alpha-Cholesta-7,24-dien-3beta-ol in the compartment x. delta8,24-Cholestadien-3beta-ol delta7-delta8-isomerase, encoded by HYD1.
- NADP + Lathosterol <-> H+ + NADPH + 5alpha-Cholesta-7,24-dien-3beta-ol in the compartment x. lanosterol D24-reductase, encoded by DWF1.
- 4,4-Dimethyl-5alpha-cholesta-8,14,24-trien-3beta-ol + NADPH + H+ -> 14-Demethyllanosterol + NADP in the compartment x. 4,4-dimethyl-5a-cholesta-8,24-dien-3b-ol:NADP+ D14-oxidoreductase, encoded by FK.
- 3 H+ + 3 NADPH + 3 O2 + Lanosterol -> 4 H2O + 3 NADP + Formate + 4,4-Dimethyl-5alpha-cholesta-8,14,24-trien-3beta-ol in the mitochondrion. Lanosterol,NADPH:oxygen oxidoreductase (14-methyl cleaving), encoded by CYP51G1.
- 4,4-Dimethyl-5alpha-cholesta-8,14,24-trien-3beta-ol + NADPH + H+ -> 14-Demethyllanosterol + NADP in the mitochondrion. 4,4-dimethyl-5a-cholesta-8,24-dien-3b-ol:NADP+ D14-oxidoreductase, encoded by FK.
- 5-Dehydroepisterol -> 24-Methylenecholesterol in the mitochondrion. rxn07323, encoded by DWF5.
- H+ + NADPH + 24-Methylenecholesterol -> NADP + Campesterol in the mitochondrion. rxn07324, encoded by DWF1.
- 5-Dehydroepisterol -> 24-Methylenecholesterol in the compartment p. rxn07323, encoded by DWF5.
- H+ + NADPH + 24-Methylenecholesterol -> NADP + Campesterol in the compartment p. rxn07324, encoded by DWF1.
- 5-Dehydroepisterol -> 24-Methylenecholesterol in the compartment x. rxn07323, encoded by DWF5.
- H+ + NADPH + 24-Methylenecholesterol -> NADP + Campesterol in the compartment x. rxn07324, encoded by DWF1.
- Zymosterol -> 5alpha-Cholesta-7,24-dien-3beta-ol in the cytosol. delta8,24-Cholestadien-3beta-ol delta7-delta8-isomerase, encoded by HYD1.
- Desmosterol + NADPH + H+ -> Cholesterol + NADP in the cytosol. rxn01063, encoded by DWF1.
- 24-Methylene lophenol -> 4alpha-Methylfecosterol in the cytosol. rxn07315, encoded by HYD1.
- delta7-Avenasterol -> 5-Dehydroavenasterol in the cytosol. rxn07317, encoded by STE1.
- Sitosterol + NADP -> delta5-Avenasterol + NADPH + H+ in the cytosol. rxn07319, encoded by DWF1.
- Episterol -> 5-Dehydroepisterol in the cytosol. rxn07322, encoded by STE1.
- Campesterol + NADP -> 24-Methylenecholesterol + NADPH + H+ in the cytosol. rxn07324, encoded by DWF1.
- NADPH + H+ + Zymosterol -> Zymostenol + NADP in the cytosol. rxn03007, encoded by DWF1.
- 4,4-Dimethyl-5alpha-cholesta-8-en-3beta-ol + NADP -> 14-Demethyllanosterol + NADPH + H+ in the cytosol. rxn11681, encoded by DWF1.
- 2 NADPH + 3 O2 + 2 14-Demethyllanosterol -> 2 4alpha-Methylzymosterol-4-carboxylate + 2 H2O + 2 NADP + 4 H+ in the cytosol. rxn11683, encoded by SMO2-1.
- 7-Dehydrodesmosterol + NADPH + H+ -> Provitamin D3 + NADP in the cytosol. rxn11682, encoded by DWF1.